Fatty acid biosynthesis in Escherichia coli EC1863
Subsystem of AGORA2 Escherichia coli EC1863, a genome-scale metabolic model of Escherichia coli EC1863, version 2.01. It holds 3 reactions and 2 genes.

reaction | equation | compartment | EC | gene rule | PMID
HOPC4OR: 3-Hydroxy-OPC4-CoA :NAD+ Oxidoreductase | 3-Hydroxy-OPC4-CoA + NAD+ <=> 3-Oxo-OPC4-CoA + H+ + NADH | cytosol | - | ECEC1863_RS04020 or ECEC1863_RS11785 | -
HOPC6OR: 3-Hydroxy-OPC6-CoA:NAD+ Oxidoreductase | 3-Hydroxy-OPC6-CoA + NAD+ <=> 3-Oxo-OPC6-CoA + H+ + NADH | cytosol | - | ECEC1863_RS04020 or ECEC1863_RS11785 | -
HOPC8OR: 3-Hydroxy-OPC8-CoA:NAD+ Oxidoreductase | 3-Hydroxy-OPC8-CoA + NAD+ <=> 3-Oxo-OPC8-CoA + H+ + NADH | cytosol | - | ECEC1863_RS04020 or ECEC1863_RS11785 | -